bin40.fa_assembly.RAST.mdl (vicru93/Community-scale-metabolic-modelling-in-AD): Pentose and glucuronate interconversions
Organism: an organism or community that the file does not name
3 reactions and 8 genes.
The model file names no subsystems; reactions are grouped by the subsystem or pathway that their identifiers have in BiGG, VMH, KEGG or MetaCyc, so a group may be only a fragment of its pathway.

- H2O + 2 NAD + UDP-glucose <=> 2 NADH + 3 H+ + UDPglucuronate in the cytosol. UDP-glucose:NAD+ 6-oxidoreductase (EC 1.1.1.22), encoded by bin40.fa_assembly.RAST.CDS.228_mRNA and bin40.fa_assembly.RAST.CDS.228 and bin40.fa_assembly.RAST.CDS.552_mRNA and bin40.fa_assembly.RAST.CDS.552.
- ATP + D-Lyxulose => ADP + H+ + D-Xylulose5-phosphate in the cytosol. ATP:D-xylulose 5-phosphotransferase (EC 2.7.1.17), encoded by bin40.fa_assembly.RAST.CDS.114 and bin40.fa_assembly.RAST.CDS.114_mRNA.
- NADP + L-Lyxitol <=> NADPH + H+ + L-Arabinose in the cytosol. L-Arabitol:NADP+ 1-oxidoreductase (EC 1.1.1.21), encoded by bin40.fa_assembly.RAST.CDS.1013 and bin40.fa_assembly.RAST.CDS.1013_mRNA.